mannitol cycle in an organism or community that the file does not name
Subsystem of filtered-Reactions.tbl (DriesClose/Validation-PaRMMoSaHN), a genome-scale metabolic model of an organism or community that the file does not name. It holds 5 reactions and 2 genes.

- NAD + D-mannitol-1-phosphate <=> H+ + NADH + D-fructose-6-phosphate in the cytosol. D-Mannitol-1-phosphate:NAD+ 5-oxidoreductase (EC 1.1.1.17), encoded by KDHFCO_00155. KEGG R00758; MetaNetX MNXR106667.
- ATP + D-Fructose => H+ + ADP + D-fructose-6-phosphate in the cytosol. ATP:D-fructose 6-phosphotransferase (EC 2.7.1.4), encoded by KDHFCO_05280. KEGG R00760; MetaNetX MNXR106668.
- ATP + D-Fructose => H+ + ADP + 6-O-phosphonato-beta-D-fructofuranose in the cytosol. ATP:D-fructose 6-phosphotransferase (EC 2.7.1.4), encoded by KDHFCO_05280.
- NAD + D-mannitol-1-phosphate <=> H+ + NADH + 6-O-phosphonato-beta-D-fructofuranose in the cytosol. D-Mannitol-1-phosphate:NAD+ 5-oxidoreductase (EC 1.1.1.17), encoded by KDHFCO_00155.
- ATP + FRUCTOSE => H+ + ADP + 6-O-phosphonato-beta-D-fructofuranose in the cytosol. ATP:D-fructose 6-phosphotransferase (EC 2.7.1.4), encoded by KDHFCO_05280.